Pathway: Biosynthesis of amino acids - Candidatus Atelocyanobacterium thalassa
KEGG pathway cyu01230
Organism: Candidatus Atelocyanobacterium thalassa (Prokaryotes > Bacteria > Cyanobacteriota > Atelocyanobacterium)
Projected from a reference pathway through KEGG orthologs, so not all of it need apply to this organism.
Class: Pathway map

This map presents a modular architecture of the biosynthesis pathways of twenty amino acids, which may be viewed as consisting of the core part and its extensions. The core part is the KEGG module for conversion of three-carbon compounds from glyceraldehyde-3P to pyruvate, together with the pathways around serine and glycine. This KEGG module is the most conserved one in the KEGG MODULE database and is found in almost all the completely sequenced genomes. The extensions are the pathways containing the reaction modules RM001, RM033, RM032, and RM002 for biosynthesis of branched-chain amino acids (left) and basic amino acids (bottom), and the pathways for biosynthesis of histidine and aromatic amino acids (top right). It is interesting to note that the so-called essential amino acids that cannot be synthesized in human and other organisms generally appear in these extensions. Furthermore, the bottom extension of basic amino acids appears to be most divergent containing multiple pathways for lysine biosynthesis and multiple gene sets for arginine biosynthesis.

Lysine biosynthesis, DAP aminotransferase pathway, aspartate => lysine (module M00527, complete in this genome):
1. L-Aspartate => 4-Phospho-L-aspartate. ATP + L-Aspartate <=> ADP + 4-Phospho-L-aspartate (R00480, EC 2.7.2.4). Catalysed by aspartate kinase: UCYN_09130.
2. 4-Phospho-L-aspartate => L-Aspartate 4-semialdehyde. L-Aspartate 4-semialdehyde + Orthophosphate + NADP+ <=> 4-Phospho-L-aspartate + NADPH + H+ (R02291, EC 1.2.1.11). Catalysed by aspartate-semialdehyde dehydrogenase: UCYN_00340.
3. L-Aspartate 4-semialdehyde => (2S,4S)-4-Hydroxy-2,3,4,5-tetrahydrodipicolinate. L-Aspartate 4-semialdehyde + Pyruvate <=> (2S,4S)-4-Hydroxy-2,3,4,5-tetrahydrodipicolinate + H2O (R10147, EC 4.3.3.7). Catalysed by 4-hydroxy-tetrahydrodipicolinate synthase: UCYN_00330.
4. (2S,4S)-4-Hydroxy-2,3,4,5-tetrahydrodipicolinate => 2,3,4,5-Tetrahydrodipicolinate. 2,3,4,5-Tetrahydrodipicolinate + NAD+ + H2O <=> (2S,4S)-4-Hydroxy-2,3,4,5-tetrahydrodipicolinate + NADH + H+ (R04198, EC 1.17.1.8). Catalysed by 4-hydroxy-tetrahydrodipicolinate reductase: UCYN_12650. Alternatively: 2,3,4,5-Tetrahydrodipicolinate + NADP+ + H2O <=> (2S,4S)-4-Hydroxy-2,3,4,5-tetrahydrodipicolinate + NADPH + H+ (R04199, EC 1.17.1.8). Catalysed by 4-hydroxy-tetrahydrodipicolinate reductase: UCYN_12650.
5. 2,3,4,5-Tetrahydrodipicolinate => LL-2,6-Diaminoheptanedioate. LL-2,6-Diaminoheptanedioate + 2-Oxoglutarate <=> 2,3,4,5-Tetrahydrodipicolinate + L-Glutamate + H2O (R07613, EC 2.6.1.83). Catalysed by LL-diaminopimelate aminotransferase: UCYN_09940.
6. LL-2,6-Diaminoheptanedioate <=> meso-2,6-Diaminoheptanedioate (R02735, EC 5.1.1.7). Catalysed by diaminopimelate epimerase: UCYN_04980.
7. meso-2,6-Diaminoheptanedioate => L-Lysine. meso-2,6-Diaminoheptanedioate <=> L-Lysine + CO2 (R00451, EC 4.1.1.20). Catalysed by diaminopimelate decarboxylase: UCYN_03160.

Glycolysis, core module involving three-carbon compounds (module M00002, complete in this genome):
1. Glycerone phosphate <=> D-Glyceraldehyde 3-phosphate. D-Glyceraldehyde 3-phosphate <=> Glycerone phosphate (R01015, EC 5.3.1.1). Catalysed by triosephosphate isomerase (TIM): UCYN_05380.
2. D-Glyceraldehyde 3-phosphate <=> 3-Phospho-D-glyceroyl phosphate. D-Glyceraldehyde 3-phosphate + Orthophosphate + NAD+ <=> 3-Phospho-D-glyceroyl phosphate + NADH + H+ (R01061, EC 1.2.1.12). Catalysed by glyceraldehyde 3-phosphate dehydrogenase (phosphorylating): UCYN_00240.
3. 3-Phospho-D-glyceroyl phosphate <=> 3-Phospho-D-glycerate. ATP + 3-Phospho-D-glycerate <=> ADP + 3-Phospho-D-glyceroyl phosphate (R01512, EC 2.7.2.3). Catalysed by phosphoglycerate kinase: UCYN_00250.
4. 3-Phospho-D-glycerate <=> 2-Phospho-D-glycerate. 2-Phospho-D-glycerate <=> 3-Phospho-D-glycerate (R01518, EC 5.4.2.12). Catalysed by 2,3-bisphosphoglycerate-independent phosphoglycerate mutase: UCYN_00770.
5. 2-Phospho-D-glycerate <=> Phosphoenolpyruvate. 2-Phospho-D-glycerate <=> Phosphoenolpyruvate + H2O (R00658, EC 4.2.1.11). Catalysed by enolase 1/2/3: UCYN_06850.
6. Phosphoenolpyruvate => Pyruvate. ATP + Pyruvate <=> ADP + Phosphoenolpyruvate (R00200, EC 2.7.1.40). Catalysed by pyruvate kinase: UCYN_11750.

Pentose phosphate pathway, non-oxidative phase, fructose-6P => ribose-5P (module M00007, complete in this genome):
1. D-Fructose 6-phosphate + D-Glyceraldehyde 3-phosphate <=> D-Erythrose 4-phosphate + D-Xylulose 5-phosphate (R01067, EC 2.2.1.1). Catalysed by transketolase: UCYN_07010.
2. D-Erythrose 4-phosphate + D-Fructose 6-phosphate <=> Sedoheptulose 7-phosphate + D-Glyceraldehyde 3-phosphate. Sedoheptulose 7-phosphate + D-Glyceraldehyde 3-phosphate <=> D-Erythrose 4-phosphate + D-Fructose 6-phosphate (R08575, EC 2.2.1.2). Catalysed by transaldolase: UCYN_02110.
3. Sedoheptulose 7-phosphate + D-Glyceraldehyde 3-phosphate <=> D-Ribose 5-phosphate + D-Xylulose 5-phosphate (R01641, EC 2.2.1.1). Catalysed by transketolase: UCYN_07010.
4. D-Xylulose 5-phosphate <=> D-Ribulose 5-phosphate. D-Ribulose 5-phosphate <=> D-Xylulose 5-phosphate (R01529, EC 5.1.3.1). Catalysed by ribulose-phosphate 3-epimerase: UCYN_01930.
5. D-Ribulose 5-phosphate <=> D-Ribose 5-phosphate. D-Ribose 5-phosphate <=> D-Ribulose 5-phosphate (R01056, EC 5.3.1.6). Catalysed by ribose 5-phosphate isomerase A: UCYN_09750.

Cysteine biosynthesis, serine => cysteine (module M00021, complete in this genome):
1. L-Serine => O-Acetyl-L-serine. L-Serine + Acetyl-CoA <=> O-Acetyl-L-serine + CoA (R00586, EC 2.3.1.30). Catalysed by serine O-acetyltransferase: UCYN_07710.
2. O-Acetyl-L-serine + Hydrogen sulfide => L-Cysteine. O-Acetyl-L-serine + Hydrogen sulfide <=> L-Cysteine + Acetate (R00897, EC 2.5.1.47). Catalysed by cysteine synthase: UCYN_02390, UCYN_11830.

Shikimate pathway, phosphoenolpyruvate + erythrose-4P => chorismate (module M00022, partly present):
1. Phosphoenolpyruvate + D-Erythrose 4-phosphate => 2-Dehydro-3-deoxy-D-arabino-heptonate 7-phosphate. Phosphoenolpyruvate + D-Erythrose 4-phosphate + H2O <=> 2-Dehydro-3-deoxy-D-arabino-heptonate 7-phosphate + Orthophosphate (R01826, EC 2.5.1.54). Catalysed by 3-deoxy-7-phosphoheptulonate synthase: UCYN_11210.
2. 2-Dehydro-3-deoxy-D-arabino-heptonate 7-phosphate => 3-Dehydroquinate. 2-Dehydro-3-deoxy-D-arabino-heptonate 7-phosphate <=> 3-Dehydroquinate + Orthophosphate (R03083, EC 4.2.3.4). Catalysed by 3-dehydroquinate synthase: UCYN_05560.
3. 3-Dehydroquinate => 3-Dehydroshikimate. 3-Dehydroquinate <=> 3-Dehydroshikimate + H2O (R03084, EC 4.2.1.10). Catalysed by 3-dehydroquinate dehydratase II: UCYN_07910.
4. 3-Dehydroshikimate => Shikimate. Reaction R02413. No gene is listed for this step.
5. Shikimate => Shikimate 3-phosphate. ATP + Shikimate <=> ADP + Shikimate 3-phosphate (R02412, EC 2.7.1.71). Catalysed by shikimate kinase: UCYN_11520.
6. Shikimate 3-phosphate => 5-O-(1-Carboxyvinyl)-3-phosphoshikimate. Reaction R03460. No gene is listed for this step.
7. 5-O-(1-Carboxyvinyl)-3-phosphoshikimate => Chorismate. 5-O-(1-Carboxyvinyl)-3-phosphoshikimate <=> Chorismate + Orthophosphate (R01714, EC 4.2.3.5). Catalysed by chorismate synthase: UCYN_09900.

Methionine biosynthesis, aspartate => homoserine => methionine (module M00017, partly present):
1. L-Aspartate => 4-Phospho-L-aspartate. Reaction R00480 (UCYN_09130), as in step 1 of module M00527.
2. 4-Phospho-L-aspartate => L-Aspartate 4-semialdehyde. Reaction R02291 (UCYN_00340), as in step 2 of module M00527.
3. L-Aspartate 4-semialdehyde => L-Homoserine. L-Homoserine + NAD+ <=> L-Aspartate 4-semialdehyde + NADH + H+ (R01773, EC 1.1.1.3). Catalysed by homoserine dehydrogenase: UCYN_03990. Alternatively: L-Homoserine + NADP+ <=> L-Aspartate 4-semialdehyde + NADPH + H+ (R01775, EC 1.1.1.3). Catalysed by homoserine dehydrogenase: UCYN_03990.
4. L-Homoserine => O-Succinyl-L-homoserine. Reaction R01777. No gene is listed for this step.
5. O-Succinyl-L-homoserine => L-Cystathionine. Reaction R03260. No gene is listed for this step.
6. From the product of step 3: L-Homoserine => O-Phospho-L-homoserine. ATP + L-Homoserine <=> ADP + O-Phospho-L-homoserine (R01771, EC 2.7.1.39). Catalysed by homoserine kinase: UCYN_09070.
7. O-Phospho-L-homoserine => L-Cystathionine. Reaction R13363. No gene is listed for this step.
8. L-Cystathionine => L-Homocysteine. Reaction R01286. No gene is listed for this step.
9. L-Homocysteine => L-Methionine. Reaction R00946 or R04405. No gene is listed for this step.

Further reactions:
* N-Acetyl-L-glutamate 5-phosphate => N-Acetyl-L-glutamate 5-semialdehyde. N-Acetyl-L-glutamate 5-semialdehyde + Orthophosphate + NADP+ <=> N-Acetyl-L-glutamate 5-phosphate + NADPH + H+ (R03443, EC 1.2.1.38). Catalysed by N-acetyl-gamma-glutamyl-phosphate reductase: UCYN_06990.
* L-Methionine => S-Adenosyl-L-methionine. Orthophosphate + Diphosphate + S-Adenosyl-L-methionine <=> ATP + L-Methionine + H2O (R00177, EC 2.5.1.6). Catalysed by S-adenosylmethionine synthetase: UCYN_06940.
* D-Fructose 1,6-bisphosphate <=> D-Glyceraldehyde 3-phosphate. D-Fructose 1,6-bisphosphate <=> Glycerone phosphate + D-Glyceraldehyde 3-phosphate (R01068, EC 4.1.2.13). Catalysed by fructose-bisphosphate aldolase, class II: UCYN_03870.
* L-Glutamate => L-Glutamyl 5-phosphate. ATP + L-Glutamate <=> ADP + L-Glutamyl 5-phosphate (R00239, EC 2.7.2.11). Catalysed by glutamate 5-kinase: UCYN_02300.
* 3-Phospho-D-glycerate <=> 3-Phosphonooxypyruvate. 3-Phospho-D-glycerate + NAD+ <=> 3-Phosphonooxypyruvate + NADH + H+ (R01513, EC 1.1.1.95). Catalysed by D-3-phosphoglycerate dehydrogenase / 2-oxoglutarate reductase: UCYN_12720.
* Phenylpyruvate => L-Phenylalanine. L-Phenylalanine + 2-Oxoglutarate <=> Phenylpyruvate + L-Glutamate (R00694, EC 2.6.1.1). Catalysed by aspartate aminotransferase: UCYN_01480.
* 3-(4-Hydroxyphenyl)pyruvate => L-Tyrosine. L-Tyrosine + 2-Oxoglutarate <=> 3-(4-Hydroxyphenyl)pyruvate + L-Glutamate (R00734, EC 2.6.1.1). Catalysed by aspartate aminotransferase: UCYN_01480.
* D-Ribose 5-phosphate => 5-Phospho-alpha-D-ribose 1-diphosphate. ATP + D-Ribose 5-phosphate <=> AMP + 5-Phospho-alpha-D-ribose 1-diphosphate (R01049, EC 2.7.6.1). Catalysed by ribose-phosphate pyrophosphokinase: UCYN_04270.
* L-Aspartate <=> Oxaloacetate. L-Aspartate + 2-Oxoglutarate <=> Oxaloacetate + L-Glutamate (R00355, EC 2.6.1.1). Catalysed by aspartate aminotransferase: UCYN_01480.
* L-Glutamate => L-Glutamine. ATP + L-Glutamate + Ammonia <=> ADP + Orthophosphate + L-Glutamine (R00253, EC 6.3.1.2). Catalysed by glutamine synthetase: UCYN_11890.
* Glycine <=> L-Serine. 5,10-Methylenetetrahydrofolate + Glycine + H2O <=> Tetrahydrofolate + L-Serine (R00945, EC 2.1.2.1). Catalysed by glycine hydroxymethyltransferase: UCYN_00480.
* O-Phospho-L-serine => L-Cysteine. O-Phospho-L-serine + Hydrogen sulfide <=> L-Cysteine + Orthophosphate (R07274, EC 2.5.1.47). Catalysed by cysteine synthase: UCYN_02390, UCYN_11830.

Modules complete in this genome:
* Lysine biosynthesis, DAP aminotransferase pathway, aspartate => lysine (M00527)
* Cysteine biosynthesis, serine => cysteine (M00021)
* Glycolysis, core module involving three-carbon compounds (M00002)
* PRPP biosynthesis, ribose-5P => PRPP (M00005)
* Pentose phosphate pathway, non-oxidative phase, fructose-6P => ribose-5P (M00007)
